Path2Models BMID000000141792: Fructose and mannose metabolism
Organism: Rhodococcus equi (strain 103S)
12 reactions and 29 genes.
The model assigns no subsystems; reactions are grouped by the KEGG pathway of their KEGG reaction, so a group may be only a fragment of its pathway. Arrows are two-way because the pipeline did not curate directions.

- D-fructofuranose 1,6-bisphosphate(4-) <-> D-glyceraldehyde 3-phosphate + glycerone phosphate in the intracellular. D-fructose-1,6-bisphosphate D-glyceraldehyde-3-phosphate-lyase (glycerone-phosphate-forming) (EC 4.1.2.13), encoded by REQ_39720 or MetaCyc_GHKP_350_MONOMER or MetaCyc_GHKP_614_MONOMER or MetaCyc_GHKP_1761_MONOMER or MetaCyc_GHKP_3850_MONOMER or MetaCyc_GHKP_4094_MONOMER or MetaCyc_GHKP_4179_MONOMER or MetaCyc_GHKP_4193_MONOMER or MetaCyc_GHKP_4435_MONOMER. KEGG R01068, R01070.
- glycerone phosphate <-> D-glyceraldehyde 3-phosphate in the intracellular. D-glyceraldehyde-3-phosphate aldose-ketose-isomerase (EC 5.3.1.1), encoded by REQ_22030 or MetaCyc_GHKP_2129_MONOMER. KEGG R01015.
- D-glyceraldehyde + glycerone phosphate <-> D-fructofuranose 1-phosphate(2-) in the intracellular. D-Fructose 1-phosphate D-glyceraldehyde-3-phosphate-lyase (EC 4.1.2.13), encoded by REQ_39720 or MetaCyc_GHKP_350_MONOMER or MetaCyc_GHKP_614_MONOMER or MetaCyc_GHKP_1761_MONOMER or MetaCyc_GHKP_3850_MONOMER or MetaCyc_GHKP_4094_MONOMER or MetaCyc_GHKP_4179_MONOMER or MetaCyc_GHKP_4193_MONOMER or MetaCyc_GHKP_4435_MONOMER. KEGG R02568.
- (S)-lactaldehyde + glycerone phosphate <-> L-fuculose 1-phosphate(2-) in the intracellular. L-Fuculose-1-phosphate lactaldehyde-lyase (EC 4.1.2.17), encoded by REQ_03610 or REQ_06410. KEGG R02262.
- H(+) + D-fructofuranose 1,6-bisphosphate(4-) + ADP <-> ATP + beta-D-fructofuranose 6-phosphate(2-) in the intracellular. ATP:D-fructose-6-phosphate 1-phosphotransferase (EC 2.7.1.11), encoded by REQ_15220 or REQ_31560 or REQ_13120 or MetaCyc_GHKP_1463_MONOMER or MetaCyc_GHKP_3047_MONOMER. KEGG R00756, R04779.
- H2O + D-fructofuranose 1,6-bisphosphate(4-) <-> beta-D-fructofuranose 6-phosphate(2-) + phosphate in the intracellular. D-Fructose-1,6-bisphosphate 1-phosphohydrolase (EC 3.1.3.11), encoded by REQ_13120 or REQ_15220 or REQ_31560 or MetaCyc_GHKP_1265_MONOMER. KEGG R00762, R04780.
- H(+) + ADP + beta-D-fructofuranose 6-phosphate(2-) <-> beta-D-fructofuranose + ATP in the intracellular. ATP:D-fructose 6-phosphotransferase (EC 2.7.1.1, 2.7.1.4), encoded by REQ_09910 or MetaCyc_GHKP_955_MONOMER. KEGG R00760, R00867.
- beta-D-fructofuranose 6-phosphate(2-) <-> D-mannopyranose 6-phosphate(2-) in the intracellular. D-mannose-6-phosphate aldose-ketose-isomerase (EC 5.3.1.8), encoded by REQ_33450 or MetaCyc_GHKP_3233_MONOMER. KEGG R00772, R01819.
- alpha-D-mannose 1-phosphate(2-) <-> D-mannopyranose 6-phosphate(2-) in the intracellular. D-mannose 6-phosphate 1,6-phosphomutase (EC 5.4.2.8), encoded by REQ_33470 or REQ_34210 or MetaCyc_GHKP_3235_MONOMER or MetaCyc_GHKP_3308_MONOMER. KEGG R01818.
- H(+) + D-fructofuranose 1,6-bisphosphate(4-) + phosphate <-> diphosphate(3-) + beta-D-fructofuranose 6-phosphate(2-) in the intracellular. diphosphate:D-fructose-6-phosphate 1-phosphotransferase (EC 2.7.1.90), encoded by REQ_13120 or REQ_15220 or REQ_31560 or MetaCyc_GHKP_1463_MONOMER or MetaCyc_GHKP_3047_MONOMER. KEGG R00764, R02073.
- H(+) + GTP + alpha-D-mannose 1-phosphate(2-) <-> diphosphate(3-) + GDP-alpha-D-mannose in the intracellular. GTP:alpha-D-mannose-1-phosphate guanylyltransferase (EC 2.7.7.13), encoded by REQ_33670 or MetaCyc_GHKP_3255_MONOMER. KEGG R00885.
- H(+) + GDP-alpha-D-mannose + phosphate <-> H(+) + GDP(2-) + alpha-D-mannose 1-phosphate(2-) in the intracellular. GDP:D-mannose-1-phosphate guanylyltransferase (EC 2.7.7.22), encoded by REQ_33670. KEGG R00883.

Genes: REQ_39720, MetaCyc_GHKP_350_MONOMER, MetaCyc_GHKP_614_MONOMER, MetaCyc_GHKP_1761_MONOMER, MetaCyc_GHKP_3850_MONOMER, MetaCyc_GHKP_4094_MONOMER, MetaCyc_GHKP_4179_MONOMER, MetaCyc_GHKP_4193_MONOMER, MetaCyc_GHKP_4435_MONOMER, REQ_22030, MetaCyc_GHKP_2129_MONOMER, REQ_15220, REQ_31560, REQ_13120, MetaCyc_GHKP_1463_MONOMER, MetaCyc_GHKP_3047_MONOMER, MetaCyc_GHKP_1265_MONOMER, REQ_09910, MetaCyc_GHKP_955_MONOMER, REQ_33450, MetaCyc_GHKP_3233_MONOMER, REQ_33470, REQ_34210, MetaCyc_GHKP_3235_MONOMER, MetaCyc_GHKP_3308_MONOMER, REQ_33670, MetaCyc_GHKP_3255_MONOMER, REQ_03610, REQ_06410